# Cardiolipin Biosynthesis CL(16:0/22:0/22:0/22:1(13Z)) (SMP0081228, PW082244)

Organism: Arabidopsis thaliana
Category: Metabolite Pathway / Metabolic

## Reactions
1. NADH + Dihydroxyacetone phosphate + Hydrogen Ion => NAD + Glycerol 3-phosphate; catalyst: Glycerol-3-phosphate dehydrogenase [NAD(+)], chloroplastic (DHAPRD)
2. Palmityl-CoA + Glycerol 3-phosphate => Coenzyme A + LPA(16:0/0:0); catalyst: glycerol-3-phosphate acyltransferase 1 (GPAT1)
3. Docosanoyl-CoA + LPA(16:0/0:0) => Coenzyme A + PA(16:0/22:0); catalyst: 1-acyl-sn-glycerol-3-phosphate acyltransferase 3 (LPAT3)
4. Transport: PA(16:0/22:0) [Mitochondrial Outer Membrane] => PA(16:0/22:0) [Mitochondrial Inner Membrane]
5. Cytidine triphosphate + PA(16:0/22:0) => CDP-DG(16:0/22:0) + Pyrophosphate; catalyst: Phosphatidate cytidylyltransferase 1 (CDS1); EC 2.7.7.41
6. CDP-DG(16:0/22:0) + Glycerol 3-phosphate => Cytidine monophosphate + PGP(16:0/22:0); catalyst: CDP-diacylglycerol--glycerol-3-phosphate 3-phosphatidyltransferase 1, chloroplastic (PGP1); EC 2.7.8.5
7. Water + PGP(16:0/22:0) => PG(16:0/22:0) + Phosphate; catalyst: Putative dual specificity protein phosphatase DSP8 (AT2G35680)
8. PG(16:0/22:0) + CDP-DG(22:0/22:1(13Z)) => Cytidine monophosphate + CL(16:0/22:0/22:0/22:1(13Z)); catalyst: Cardiolipin synthase (CMP-forming), mitochondrial (CLS)

## Linked pathways
Glycolysis via Dihydroxyacetone phosphate

## Proteins
Cardiolipin synthase (CMP-forming), mitochondrial (CLS, Q93YW7); Phosphatidate cytidylyltransferase 1 (CDS1, O04928); 1-acyl-sn-glycerol-3-phosphate acyltransferase 3 (LPAT3, Q9SYC8); Putative dual specificity protein phosphatase DSP8 (AT2G35680, Q9ZQP1); glycerol-3-phosphate acyltransferase 1 (GPAT1, Q9SHJ5); CDP-diacylglycerol--glycerol-3-phosphate 3-phosphatidyltransferase 1, chloroplastic (PGP1, O80952); Glycerol-3-phosphate dehydrogenase [NAD(+)] 1, chloroplastic (DHAPRD, Q9SCX9)

## Metabolites
CDP-DG(16:0/22:0); CDP-DG(22:0/22:1(13Z)); CL(16:0/22:0/22:0/22:1(13Z)); Coenzyme A; Cytidine monophosphate; Cytidine triphosphate; Dihydroxyacetone phosphate; Docosanoyl-CoA; Glycerol 3-phosphate; Hydrogen Ion; LPA(16:0/0:0); NAD; NADH; PA(16:0/22:0); PG(16:0/22:0); PGP(16:0/22:0); Palmityl-CoA; Phosphate; Pyrophosphate; Water

## Summary
Cardiolipin (CL) is an important component of the inner mitochondrial membrane, and it is essential for the optimal function of numerous enzymes that are involved in mitochondrial energy metabolism (Wikipedia). Cardiolipin biosynthesis occurs mainly in the mitochondria. All membrane-localized enzymes are coloured dark green in the image. First, dihydroxyacetone phosphate (or glycerone phosphate) from glycolysis is used by the chloroplastic enzyme glycerol-3-phosphate dehydrogenase [NAD(+)] to synthesize sn-glycerol 3-phosphate. Second, the mitochondrial enzyme glycerol-3-phosphate acyltransferase esterifies an acyl-group to the sn-1 position of sn-glycerol 3-phosphate to form 1-acyl-sn-glycerol 3-phosphate (lysophosphatidic acid or LPA). Third, the enzyme 1-acyl-sn-glycerol-3-phosphate acyltransferase converts LPA into phosphatidic acid (PA or 1,2-diacyl-sn-glycerol 3-phosphate) by esterifying an acyl-group to the sn-2 position of the glycerol backbone. PA is then transferred to the inner mitochondrial membrane to continue cardiolipin synthesis. Fourth, magnesium-dependent phosphatidate cytidylyltransferase catalyzes the conversion of PA into CDP-diacylglycerol. Fifth, CDP-diacylglycerol--glycerol-3-phosphate 3-phosphatidyltransferase synthesizes phosphatidylglycerophosphate (PGP). Sixth, phosphatidylglycerophosphatase and protein-tyrosine phosphatase dephosphorylates PGP to form phosphatidylglycerol (PG). Last, cardiolipin synthase catalyzes the synthesis of cardiolipin by transferring a phosphatidyl group from a second CDP-diacylglycerol to PG. It requires a divalent metal cation cofactor.

## References
PMID 22409430, PMID 22303259, PMID 9628582, PMID 27862469, PMID 14593172, PMID 12897259, PMID 11130712, PMID 14993207, PMID 9085581, PMID 12068104, PMID 10617197